Vitamin E metabolism in Homo sapiens (part 2 of 3)
Subsystem of ecModel (SysBioChalmers/EnzymeConstrained_humanModels), a genome-scale metabolic model of Homo sapiens. It holds 314 reactions and 27 genes.

reaction | equation | compartment | EC | gene rule | PMID
HMR_6473No6: (No6) | 1.5964e-07 prot_O14734 [extracellular] + pmet_HMR_6473 [mitochondria] → 5-carboxy-gamma-chromanol [mitochondria] + acetyl-CoA [mitochondria] + AMP [mitochondria] + H2O2 [mitochondria] + NADH [mitochondria] + PPi [mitochondria] | several | - | ACOT8 | -
HMR_6473No7: (No7) | 4.9017e-08 prot_P30084 [extracellular] + pmet_HMR_6473 [mitochondria] → 5-carboxy-gamma-chromanol [mitochondria] + acetyl-CoA [mitochondria] + AMP [mitochondria] + H2O2 [mitochondria] + NADH [mitochondria] + PPi [mitochondria] | several | - | ECHS1 | -
HMR_6473No8: (No8) | 4.6296e-05 prot_Q6PCB7 [extracellular] + pmet_HMR_6473 [mitochondria] → 5-carboxy-gamma-chromanol [mitochondria] + acetyl-CoA [mitochondria] + AMP [mitochondria] + H2O2 [mitochondria] + NADH [mitochondria] + PPi [mitochondria] | several | - | SLC27A1 | -
HMR_6473No9: (No9) | 1.4172e-06 prot_P51659 [extracellular] + pmet_HMR_6473 [mitochondria] → 5-carboxy-gamma-chromanol [mitochondria] + acetyl-CoA [mitochondria] + AMP [mitochondria] + H2O2 [mitochondria] + NADH [mitochondria] + PPi [mitochondria] | several | - | HSD17B4 | -
HMR_6473No10: (No10) | 1.8769e-05 prot_P55084 [extracellular] + pmet_HMR_6473 [mitochondria] → 5-carboxy-gamma-chromanol [mitochondria] + acetyl-CoA [mitochondria] + AMP [mitochondria] + H2O2 [mitochondria] + NADH [mitochondria] + PPi [mitochondria] | several | - | HADHB | -
HMR_6473No11: (No11) | 1.5288e-07 prot_Q16836 [extracellular] + pmet_HMR_6473 [mitochondria] → 5-carboxy-gamma-chromanol [mitochondria] + acetyl-CoA [mitochondria] + AMP [mitochondria] + H2O2 [mitochondria] + NADH [mitochondria] + PPi [mitochondria] | several | - | HADH | -
HMR_6473No12: (No12) | 0.0095785 prot_O14975 [extracellular] + pmet_HMR_6473 [mitochondria] → 5-carboxy-gamma-chromanol [mitochondria] + acetyl-CoA [mitochondria] + AMP [mitochondria] + H2O2 [mitochondria] + NADH [mitochondria] + PPi [mitochondria] | several | - | SLC27A2 | -
HMR_6473No13: (No13) | 4.6296e-05 prot_Q5K4L6 [extracellular] + pmet_HMR_6473 [mitochondria] → 5-carboxy-gamma-chromanol [mitochondria] + acetyl-CoA [mitochondria] + AMP [mitochondria] + H2O2 [mitochondria] + NADH [mitochondria] + PPi [mitochondria] | several | - | SLC27A3 | -
HMR_6473No14: (No14) | 4.6296e-05 prot_Q4L235 [extracellular] + pmet_HMR_6473 [mitochondria] → 5-carboxy-gamma-chromanol [mitochondria] + acetyl-CoA [mitochondria] + AMP [mitochondria] + H2O2 [mitochondria] + NADH [mitochondria] + PPi [mitochondria] | several | - | AASDH | -
HMR_6473No15: (No15) | 12.8601 prot_Q15067 [extracellular] + pmet_HMR_6473 [mitochondria] → 5-carboxy-gamma-chromanol [mitochondria] + acetyl-CoA [mitochondria] + AMP [mitochondria] + H2O2 [mitochondria] + NADH [mitochondria] + PPi [mitochondria] | several | - | ACOX1 | -
HMR_6473No16: (No16) | 4.6296e-05 prot_Q96CM8 [extracellular] + pmet_HMR_6473 [mitochondria] → 5-carboxy-gamma-chromanol [mitochondria] + acetyl-CoA [mitochondria] + AMP [mitochondria] + H2O2 [mitochondria] + NADH [mitochondria] + PPi [mitochondria] | several | - | ACSF2 | -
HMR_6473No17: (No17) | 4.6296e-05 prot_Q6P1M0 [extracellular] + pmet_HMR_6473 [mitochondria] → 5-carboxy-gamma-chromanol [mitochondria] + acetyl-CoA [mitochondria] + AMP [mitochondria] + H2O2 [mitochondria] + NADH [mitochondria] + PPi [mitochondria] | several | - | SLC27A4 | -
HMR_6473No18: (No18) | 1.8769e-05 prot_P42765 [extracellular] + pmet_HMR_6473 [mitochondria] → 5-carboxy-gamma-chromanol [mitochondria] + acetyl-CoA [mitochondria] + AMP [mitochondria] + H2O2 [mitochondria] + NADH [mitochondria] + PPi [mitochondria] | several | - | ACAA2 | -
HMR_6473No19: (No19) | 4.6296e-05 prot_Q4G176 [extracellular] + pmet_HMR_6473 [mitochondria] → 5-carboxy-gamma-chromanol [mitochondria] + acetyl-CoA [mitochondria] + AMP [mitochondria] + H2O2 [mitochondria] + NADH [mitochondria] + PPi [mitochondria] | several | - | ACSF3 | -
HMR_6473No20: (No20) | 4.5612e-06 prot_Q9UHK6 [extracellular] + pmet_HMR_6473 [mitochondria] → 5-carboxy-gamma-chromanol [mitochondria] + acetyl-CoA [mitochondria] + AMP [mitochondria] + H2O2 [mitochondria] + NADH [mitochondria] + PPi [mitochondria] | several | - | AMACR | -
HMR_6472No2: (No2) | 1.5288e-07 prot_Q99714 [extracellular] + pmet_HMR_6472 [mitochondria] → 7-carboxy-gamma-chromanol [mitochondria] + AMP [mitochondria] + H2O2 [mitochondria] + NADH [mitochondria] + PPi [mitochondria] + propanoyl-CoA [mitochondria] | several | - | HSD17B10 | -
HMR_6472No3: (No3) | 2.3837e-06 prot_P40939 [extracellular] + pmet_HMR_6472 [mitochondria] → 7-carboxy-gamma-chromanol [mitochondria] + AMP [mitochondria] + H2O2 [mitochondria] + NADH [mitochondria] + PPi [mitochondria] + propanoyl-CoA [mitochondria] | several | - | HADHA | -
HMR_6472No4: (No4) | 12.8601 prot_O15254 [extracellular] + pmet_HMR_6472 [mitochondria] → 7-carboxy-gamma-chromanol [mitochondria] + AMP [mitochondria] + H2O2 [mitochondria] + NADH [mitochondria] + PPi [mitochondria] + propanoyl-CoA [mitochondria] | several | - | ACOX3 | -
HMR_6472No5: (No5) | 8.4175e-07 prot_O00154 [extracellular] + pmet_HMR_6472 [mitochondria] → 7-carboxy-gamma-chromanol [mitochondria] + AMP [mitochondria] + H2O2 [mitochondria] + NADH [mitochondria] + PPi [mitochondria] + propanoyl-CoA [mitochondria] | several | - | ACOT7 | -
HMR_6472No6: (No6) | 1.5964e-07 prot_O14734 [extracellular] + pmet_HMR_6472 [mitochondria] → 7-carboxy-gamma-chromanol [mitochondria] + AMP [mitochondria] + H2O2 [mitochondria] + NADH [mitochondria] + PPi [mitochondria] + propanoyl-CoA [mitochondria] | several | - | ACOT8 | -
HMR_6472No7: (No7) | 4.9017e-08 prot_P30084 [extracellular] + pmet_HMR_6472 [mitochondria] → 7-carboxy-gamma-chromanol [mitochondria] + AMP [mitochondria] + H2O2 [mitochondria] + NADH [mitochondria] + PPi [mitochondria] + propanoyl-CoA [mitochondria] | several | - | ECHS1 | -
HMR_6472No8: (No8) | 4.6296e-05 prot_Q6PCB7 [extracellular] + pmet_HMR_6472 [mitochondria] → 7-carboxy-gamma-chromanol [mitochondria] + AMP [mitochondria] + H2O2 [mitochondria] + NADH [mitochondria] + PPi [mitochondria] + propanoyl-CoA [mitochondria] | several | - | SLC27A1 | -
HMR_6472No9: (No9) | 1.4172e-06 prot_P51659 [extracellular] + pmet_HMR_6472 [mitochondria] → 7-carboxy-gamma-chromanol [mitochondria] + AMP [mitochondria] + H2O2 [mitochondria] + NADH [mitochondria] + PPi [mitochondria] + propanoyl-CoA [mitochondria] | several | - | HSD17B4 | -
HMR_6472No10: (No10) | 1.8769e-05 prot_P55084 [extracellular] + pmet_HMR_6472 [mitochondria] → 7-carboxy-gamma-chromanol [mitochondria] + AMP [mitochondria] + H2O2 [mitochondria] + NADH [mitochondria] + PPi [mitochondria] + propanoyl-CoA [mitochondria] | several | - | HADHB | -
HMR_6472No11: (No11) | 1.5288e-07 prot_Q16836 [extracellular] + pmet_HMR_6472 [mitochondria] → 7-carboxy-gamma-chromanol [mitochondria] + AMP [mitochondria] + H2O2 [mitochondria] + NADH [mitochondria] + PPi [mitochondria] + propanoyl-CoA [mitochondria] | several | - | HADH | -
HMR_6472No12: (No12) | 0.0095785 prot_O14975 [extracellular] + pmet_HMR_6472 [mitochondria] → 7-carboxy-gamma-chromanol [mitochondria] + AMP [mitochondria] + H2O2 [mitochondria] + NADH [mitochondria] + PPi [mitochondria] + propanoyl-CoA [mitochondria] | several | - | SLC27A2 | -
HMR_6472No13: (No13) | 4.6296e-05 prot_Q5K4L6 [extracellular] + pmet_HMR_6472 [mitochondria] → 7-carboxy-gamma-chromanol [mitochondria] + AMP [mitochondria] + H2O2 [mitochondria] + NADH [mitochondria] + PPi [mitochondria] + propanoyl-CoA [mitochondria] | several | - | SLC27A3 | -
HMR_6472No14: (No14) | 4.6296e-05 prot_Q4L235 [extracellular] + pmet_HMR_6472 [mitochondria] → 7-carboxy-gamma-chromanol [mitochondria] + AMP [mitochondria] + H2O2 [mitochondria] + NADH [mitochondria] + PPi [mitochondria] + propanoyl-CoA [mitochondria] | several | - | AASDH | -
HMR_6472No15: (No15) | 12.8601 prot_Q15067 [extracellular] + pmet_HMR_6472 [mitochondria] → 7-carboxy-gamma-chromanol [mitochondria] + AMP [mitochondria] + H2O2 [mitochondria] + NADH [mitochondria] + PPi [mitochondria] + propanoyl-CoA [mitochondria] | several | - | ACOX1 | -
HMR_6472No16: (No16) | 4.6296e-05 prot_Q96CM8 [extracellular] + pmet_HMR_6472 [mitochondria] → 7-carboxy-gamma-chromanol [mitochondria] + AMP [mitochondria] + H2O2 [mitochondria] + NADH [mitochondria] + PPi [mitochondria] + propanoyl-CoA [mitochondria] | several | - | ACSF2 | -
HMR_6472No17: (No17) | 4.6296e-05 prot_Q6P1M0 [extracellular] + pmet_HMR_6472 [mitochondria] → 7-carboxy-gamma-chromanol [mitochondria] + AMP [mitochondria] + H2O2 [mitochondria] + NADH [mitochondria] + PPi [mitochondria] + propanoyl-CoA [mitochondria] | several | - | SLC27A4 | -
HMR_6472No18: (No18) | 1.8769e-05 prot_P42765 [extracellular] + pmet_HMR_6472 [mitochondria] → 7-carboxy-gamma-chromanol [mitochondria] + AMP [mitochondria] + H2O2 [mitochondria] + NADH [mitochondria] + PPi [mitochondria] + propanoyl-CoA [mitochondria] | several | - | ACAA2 | -
HMR_6472No19: (No19) | 4.6296e-05 prot_Q4G176 [extracellular] + pmet_HMR_6472 [mitochondria] → 7-carboxy-gamma-chromanol [mitochondria] + AMP [mitochondria] + H2O2 [mitochondria] + NADH [mitochondria] + PPi [mitochondria] + propanoyl-CoA [mitochondria] | several | - | ACSF3 | -
HMR_6472No20: (No20) | 4.5612e-06 prot_Q9UHK6 [extracellular] + pmet_HMR_6472 [mitochondria] → 7-carboxy-gamma-chromanol [mitochondria] + AMP [mitochondria] + H2O2 [mitochondria] + NADH [mitochondria] + PPi [mitochondria] + propanoyl-CoA [mitochondria] | several | - | AMACR | -
HMR_6471No2: (No2) | 1.5288e-07 prot_Q99714 [extracellular] + pmet_HMR_6471 [mitochondria] → 9-carboxy-gamma-chromanol [mitochondria] + acetyl-CoA [mitochondria] + AMP [mitochondria] + H2O2 [mitochondria] + NADH [mitochondria] + PPi [mitochondria] | several | - | HSD17B10 | -
HMR_6471No3: (No3) | 2.3837e-06 prot_P40939 [extracellular] + pmet_HMR_6471 [mitochondria] → 9-carboxy-gamma-chromanol [mitochondria] + acetyl-CoA [mitochondria] + AMP [mitochondria] + H2O2 [mitochondria] + NADH [mitochondria] + PPi [mitochondria] | several | - | HADHA | -
HMR_6471No4: (No4) | 12.8601 prot_O15254 [extracellular] + pmet_HMR_6471 [mitochondria] → 9-carboxy-gamma-chromanol [mitochondria] + acetyl-CoA [mitochondria] + AMP [mitochondria] + H2O2 [mitochondria] + NADH [mitochondria] + PPi [mitochondria] | several | - | ACOX3 | -
HMR_6471No5: (No5) | 8.4175e-07 prot_O00154 [extracellular] + pmet_HMR_6471 [mitochondria] → 9-carboxy-gamma-chromanol [mitochondria] + acetyl-CoA [mitochondria] + AMP [mitochondria] + H2O2 [mitochondria] + NADH [mitochondria] + PPi [mitochondria] | several | - | ACOT7 | -
HMR_6471No6: (No6) | 1.5964e-07 prot_O14734 [extracellular] + pmet_HMR_6471 [mitochondria] → 9-carboxy-gamma-chromanol [mitochondria] + acetyl-CoA [mitochondria] + AMP [mitochondria] + H2O2 [mitochondria] + NADH [mitochondria] + PPi [mitochondria] | several | - | ACOT8 | -
HMR_6471No7: (No7) | 4.9017e-08 prot_P30084 [extracellular] + pmet_HMR_6471 [mitochondria] → 9-carboxy-gamma-chromanol [mitochondria] + acetyl-CoA [mitochondria] + AMP [mitochondria] + H2O2 [mitochondria] + NADH [mitochondria] + PPi [mitochondria] | several | - | ECHS1 | -
HMR_6471No8: (No8) | 4.6296e-05 prot_Q6PCB7 [extracellular] + pmet_HMR_6471 [mitochondria] → 9-carboxy-gamma-chromanol [mitochondria] + acetyl-CoA [mitochondria] + AMP [mitochondria] + H2O2 [mitochondria] + NADH [mitochondria] + PPi [mitochondria] | several | - | SLC27A1 | -
HMR_6471No9: (No9) | 1.4172e-06 prot_P51659 [extracellular] + pmet_HMR_6471 [mitochondria] → 9-carboxy-gamma-chromanol [mitochondria] + acetyl-CoA [mitochondria] + AMP [mitochondria] + H2O2 [mitochondria] + NADH [mitochondria] + PPi [mitochondria] | several | - | HSD17B4 | -
HMR_6471No10: (No10) | 1.8769e-05 prot_P55084 [extracellular] + pmet_HMR_6471 [mitochondria] → 9-carboxy-gamma-chromanol [mitochondria] + acetyl-CoA [mitochondria] + AMP [mitochondria] + H2O2 [mitochondria] + NADH [mitochondria] + PPi [mitochondria] | several | - | HADHB | -
HMR_6471No11: (No11) | 1.5288e-07 prot_Q16836 [extracellular] + pmet_HMR_6471 [mitochondria] → 9-carboxy-gamma-chromanol [mitochondria] + acetyl-CoA [mitochondria] + AMP [mitochondria] + H2O2 [mitochondria] + NADH [mitochondria] + PPi [mitochondria] | several | - | HADH | -
HMR_6471No12: (No12) | 0.0095785 prot_O14975 [extracellular] + pmet_HMR_6471 [mitochondria] → 9-carboxy-gamma-chromanol [mitochondria] + acetyl-CoA [mitochondria] + AMP [mitochondria] + H2O2 [mitochondria] + NADH [mitochondria] + PPi [mitochondria] | several | - | SLC27A2 | -
HMR_6471No13: (No13) | 4.6296e-05 prot_Q5K4L6 [extracellular] + pmet_HMR_6471 [mitochondria] → 9-carboxy-gamma-chromanol [mitochondria] + acetyl-CoA [mitochondria] + AMP [mitochondria] + H2O2 [mitochondria] + NADH [mitochondria] + PPi [mitochondria] | several | - | SLC27A3 | -
HMR_6471No14: (No14) | 4.6296e-05 prot_Q4L235 [extracellular] + pmet_HMR_6471 [mitochondria] → 9-carboxy-gamma-chromanol [mitochondria] + acetyl-CoA [mitochondria] + AMP [mitochondria] + H2O2 [mitochondria] + NADH [mitochondria] + PPi [mitochondria] | several | - | AASDH | -
HMR_6471No15: (No15) | 12.8601 prot_Q15067 [extracellular] + pmet_HMR_6471 [mitochondria] → 9-carboxy-gamma-chromanol [mitochondria] + acetyl-CoA [mitochondria] + AMP [mitochondria] + H2O2 [mitochondria] + NADH [mitochondria] + PPi [mitochondria] | several | - | ACOX1 | -
HMR_6471No16: (No16) | 4.6296e-05 prot_Q96CM8 [extracellular] + pmet_HMR_6471 [mitochondria] → 9-carboxy-gamma-chromanol [mitochondria] + acetyl-CoA [mitochondria] + AMP [mitochondria] + H2O2 [mitochondria] + NADH [mitochondria] + PPi [mitochondria] | several | - | ACSF2 | -
HMR_6471No17: (No17) | 4.6296e-05 prot_Q6P1M0 [extracellular] + pmet_HMR_6471 [mitochondria] → 9-carboxy-gamma-chromanol [mitochondria] + acetyl-CoA [mitochondria] + AMP [mitochondria] + H2O2 [mitochondria] + NADH [mitochondria] + PPi [mitochondria] | several | - | SLC27A4 | -
HMR_6471No18: (No18) | 1.8769e-05 prot_P42765 [extracellular] + pmet_HMR_6471 [mitochondria] → 9-carboxy-gamma-chromanol [mitochondria] + acetyl-CoA [mitochondria] + AMP [mitochondria] + H2O2 [mitochondria] + NADH [mitochondria] + PPi [mitochondria] | several | - | ACAA2 | -
HMR_6471No19: (No19) | 4.6296e-05 prot_Q4G176 [extracellular] + pmet_HMR_6471 [mitochondria] → 9-carboxy-gamma-chromanol [mitochondria] + acetyl-CoA [mitochondria] + AMP [mitochondria] + H2O2 [mitochondria] + NADH [mitochondria] + PPi [mitochondria] | several | - | ACSF3 | -
HMR_6471No20: (No20) | 4.5612e-06 prot_Q9UHK6 [extracellular] + pmet_HMR_6471 [mitochondria] → 9-carboxy-gamma-chromanol [mitochondria] + acetyl-CoA [mitochondria] + AMP [mitochondria] + H2O2 [mitochondria] + NADH [mitochondria] + PPi [mitochondria] | several | - | AMACR | -
HMR_6482 | 13-carboxy-alpha-tocopherol + ATP + CoA + H+ + H2O + NAD+ + O2 → 11-carboxy-alpha-chromanol + AMP + H2O2 + NADH + PPi + propanoyl-CoA | mitochondria | - | - | -
arm_HMR_6484: (arm) | 11-carboxy-alpha-chromanol + ATP + CoA + H+ + H2O + NAD+ + O2 → pmet_HMR_6484 | mitochondria | - | ACAA1 or HSD17B10 or HADHA or ACOX3 or ACOT7 or ACOT8 or ECHS1 or SLC27A1 or HSD17B4 or HADHB or HADH or SLC27A2 or SLC27A3 or AASDH or ACOX1 or ACSF2 or SLC27A4 or ACAA2 or ACSF3 or AMACR | -
HMR_6484No1: (No1) | 1.8769e-05 prot_P09110 [extracellular] + pmet_HMR_6484 [mitochondria] → 9-carboxy-alpha-chromanol [mitochondria] + acetyl-CoA [mitochondria] + AMP [mitochondria] + H2O2 [mitochondria] + NADH [mitochondria] + PPi [mitochondria] | several | - | ACAA1 | -
arm_HMR_6486: (arm) | 9-carboxy-alpha-chromanol + ATP + CoA + H+ + H2O + NAD+ + O2 → pmet_HMR_6486 | mitochondria | - | ACAA1 or HSD17B10 or HADHA or ACOX3 or ACOT7 or ACOT8 or ECHS1 or SLC27A1 or HSD17B4 or HADHB or HADH or SLC27A2 or SLC27A3 or AASDH or ACOX1 or ACSF2 or SLC27A4 or ACAA2 or ACSF3 or AMACR | -
HMR_6486No1: (No1) | 1.8769e-05 prot_P09110 [extracellular] + pmet_HMR_6486 [mitochondria] → 7-carboxy-alpha-chromanol [mitochondria] + AMP [mitochondria] + H2O2 [mitochondria] + NADH [mitochondria] + PPi [mitochondria] + propanoyl-CoA [mitochondria] | several | - | ACAA1 | -
HMR_6488 | 7-carboxy-alpha-chromanol + ATP + CoA + H+ + H2O + NAD+ + O2 → 5-carboxy-alpha-chromanol + acetyl-CoA + AMP + H2O2 + NADH + PPi | mitochondria | - | - | -
arm_HMR_6436: (arm) | 5-carboxy-alpha-chromanol + ATP + CoA + H+ + H2O + NAD+ + O2 → pmet_HMR_6436 | mitochondria | - | ACAA1 or HSD17B10 or HADHA or ACOX3 or ACOT7 or ACOT8 or ECHS1 or SLC27A1 or HSD17B4 or HADHB or HADH or SLC27A2 or SLC27A3 or AASDH or ACOX1 or ACSF2 or SLC27A4 or ACAA2 or ACSF3 or AMACR | -
HMR_6436No1: (No1) | 1.8769e-05 prot_P09110 [extracellular] + pmet_HMR_6436 [mitochondria] → 3-carboxy-alpha-chromanol [mitochondria] + AMP [mitochondria] + H2O2 [mitochondria] + NADH [mitochondria] + PPi [mitochondria] + propanoyl-CoA [mitochondria] | several | - | ACAA1 | -
HMR_6436No2: (No2) | 1.5288e-07 prot_Q99714 [extracellular] + pmet_HMR_6436 [mitochondria] → 3-carboxy-alpha-chromanol [mitochondria] + AMP [mitochondria] + H2O2 [mitochondria] + NADH [mitochondria] + PPi [mitochondria] + propanoyl-CoA [mitochondria] | several | - | HSD17B10 | -
HMR_6436No3: (No3) | 2.3837e-06 prot_P40939 [extracellular] + pmet_HMR_6436 [mitochondria] → 3-carboxy-alpha-chromanol [mitochondria] + AMP [mitochondria] + H2O2 [mitochondria] + NADH [mitochondria] + PPi [mitochondria] + propanoyl-CoA [mitochondria] | several | - | HADHA | -
HMR_6436No4: (No4) | 12.8601 prot_O15254 [extracellular] + pmet_HMR_6436 [mitochondria] → 3-carboxy-alpha-chromanol [mitochondria] + AMP [mitochondria] + H2O2 [mitochondria] + NADH [mitochondria] + PPi [mitochondria] + propanoyl-CoA [mitochondria] | several | - | ACOX3 | -
HMR_6436No5: (No5) | 8.4175e-07 prot_O00154 [extracellular] + pmet_HMR_6436 [mitochondria] → 3-carboxy-alpha-chromanol [mitochondria] + AMP [mitochondria] + H2O2 [mitochondria] + NADH [mitochondria] + PPi [mitochondria] + propanoyl-CoA [mitochondria] | several | - | ACOT7 | -
HMR_6436No6: (No6) | 1.5964e-07 prot_O14734 [extracellular] + pmet_HMR_6436 [mitochondria] → 3-carboxy-alpha-chromanol [mitochondria] + AMP [mitochondria] + H2O2 [mitochondria] + NADH [mitochondria] + PPi [mitochondria] + propanoyl-CoA [mitochondria] | several | - | ACOT8 | -
HMR_6436No7: (No7) | 4.9017e-08 prot_P30084 [extracellular] + pmet_HMR_6436 [mitochondria] → 3-carboxy-alpha-chromanol [mitochondria] + AMP [mitochondria] + H2O2 [mitochondria] + NADH [mitochondria] + PPi [mitochondria] + propanoyl-CoA [mitochondria] | several | - | ECHS1 | -
HMR_6436No8: (No8) | 4.6296e-05 prot_Q6PCB7 [extracellular] + pmet_HMR_6436 [mitochondria] → 3-carboxy-alpha-chromanol [mitochondria] + AMP [mitochondria] + H2O2 [mitochondria] + NADH [mitochondria] + PPi [mitochondria] + propanoyl-CoA [mitochondria] | several | - | SLC27A1 | -
HMR_6436No9: (No9) | 1.4172e-06 prot_P51659 [extracellular] + pmet_HMR_6436 [mitochondria] → 3-carboxy-alpha-chromanol [mitochondria] + AMP [mitochondria] + H2O2 [mitochondria] + NADH [mitochondria] + PPi [mitochondria] + propanoyl-CoA [mitochondria] | several | - | HSD17B4 | -
HMR_6436No10: (No10) | 1.8769e-05 prot_P55084 [extracellular] + pmet_HMR_6436 [mitochondria] → 3-carboxy-alpha-chromanol [mitochondria] + AMP [mitochondria] + H2O2 [mitochondria] + NADH [mitochondria] + PPi [mitochondria] + propanoyl-CoA [mitochondria] | several | - | HADHB | -
HMR_6436No11: (No11) | 1.5288e-07 prot_Q16836 [extracellular] + pmet_HMR_6436 [mitochondria] → 3-carboxy-alpha-chromanol [mitochondria] + AMP [mitochondria] + H2O2 [mitochondria] + NADH [mitochondria] + PPi [mitochondria] + propanoyl-CoA [mitochondria] | several | - | HADH | -
HMR_6436No12: (No12) | 0.0095785 prot_O14975 [extracellular] + pmet_HMR_6436 [mitochondria] → 3-carboxy-alpha-chromanol [mitochondria] + AMP [mitochondria] + H2O2 [mitochondria] + NADH [mitochondria] + PPi [mitochondria] + propanoyl-CoA [mitochondria] | several | - | SLC27A2 | -
HMR_6436No13: (No13) | 4.6296e-05 prot_Q5K4L6 [extracellular] + pmet_HMR_6436 [mitochondria] → 3-carboxy-alpha-chromanol [mitochondria] + AMP [mitochondria] + H2O2 [mitochondria] + NADH [mitochondria] + PPi [mitochondria] + propanoyl-CoA [mitochondria] | several | - | SLC27A3 | -
HMR_6436No14: (No14) | 4.6296e-05 prot_Q4L235 [extracellular] + pmet_HMR_6436 [mitochondria] → 3-carboxy-alpha-chromanol [mitochondria] + AMP [mitochondria] + H2O2 [mitochondria] + NADH [mitochondria] + PPi [mitochondria] + propanoyl-CoA [mitochondria] | several | - | AASDH | -
HMR_6436No15: (No15) | 12.8601 prot_Q15067 [extracellular] + pmet_HMR_6436 [mitochondria] → 3-carboxy-alpha-chromanol [mitochondria] + AMP [mitochondria] + H2O2 [mitochondria] + NADH [mitochondria] + PPi [mitochondria] + propanoyl-CoA [mitochondria] | several | - | ACOX1 | -
HMR_6436No16: (No16) | 4.6296e-05 prot_Q96CM8 [extracellular] + pmet_HMR_6436 [mitochondria] → 3-carboxy-alpha-chromanol [mitochondria] + AMP [mitochondria] + H2O2 [mitochondria] + NADH [mitochondria] + PPi [mitochondria] + propanoyl-CoA [mitochondria] | several | - | ACSF2 | -
HMR_6436No17: (No17) | 4.6296e-05 prot_Q6P1M0 [extracellular] + pmet_HMR_6436 [mitochondria] → 3-carboxy-alpha-chromanol [mitochondria] + AMP [mitochondria] + H2O2 [mitochondria] + NADH [mitochondria] + PPi [mitochondria] + propanoyl-CoA [mitochondria] | several | - | SLC27A4 | -
HMR_6436No18: (No18) | 1.8769e-05 prot_P42765 [extracellular] + pmet_HMR_6436 [mitochondria] → 3-carboxy-alpha-chromanol [mitochondria] + AMP [mitochondria] + H2O2 [mitochondria] + NADH [mitochondria] + PPi [mitochondria] + propanoyl-CoA [mitochondria] | several | - | ACAA2 | -
HMR_6436No19: (No19) | 4.6296e-05 prot_Q4G176 [extracellular] + pmet_HMR_6436 [mitochondria] → 3-carboxy-alpha-chromanol [mitochondria] + AMP [mitochondria] + H2O2 [mitochondria] + NADH [mitochondria] + PPi [mitochondria] + propanoyl-CoA [mitochondria] | several | - | ACSF3 | -
HMR_6436No20: (No20) | 4.5612e-06 prot_Q9UHK6 [extracellular] + pmet_HMR_6436 [mitochondria] → 3-carboxy-alpha-chromanol [mitochondria] + AMP [mitochondria] + H2O2 [mitochondria] + NADH [mitochondria] + PPi [mitochondria] + propanoyl-CoA [mitochondria] | several | - | AMACR | -
HMR_6486No2: (No2) | 1.5288e-07 prot_Q99714 [extracellular] + pmet_HMR_6486 [mitochondria] → 7-carboxy-alpha-chromanol [mitochondria] + AMP [mitochondria] + H2O2 [mitochondria] + NADH [mitochondria] + PPi [mitochondria] + propanoyl-CoA [mitochondria] | several | - | HSD17B10 | -
HMR_6486No3: (No3) | 2.3837e-06 prot_P40939 [extracellular] + pmet_HMR_6486 [mitochondria] → 7-carboxy-alpha-chromanol [mitochondria] + AMP [mitochondria] + H2O2 [mitochondria] + NADH [mitochondria] + PPi [mitochondria] + propanoyl-CoA [mitochondria] | several | - | HADHA | -
HMR_6486No4: (No4) | 12.8601 prot_O15254 [extracellular] + pmet_HMR_6486 [mitochondria] → 7-carboxy-alpha-chromanol [mitochondria] + AMP [mitochondria] + H2O2 [mitochondria] + NADH [mitochondria] + PPi [mitochondria] + propanoyl-CoA [mitochondria] | several | - | ACOX3 | -
HMR_6486No5: (No5) | 8.4175e-07 prot_O00154 [extracellular] + pmet_HMR_6486 [mitochondria] → 7-carboxy-alpha-chromanol [mitochondria] + AMP [mitochondria] + H2O2 [mitochondria] + NADH [mitochondria] + PPi [mitochondria] + propanoyl-CoA [mitochondria] | several | - | ACOT7 | -
HMR_6486No6: (No6) | 1.5964e-07 prot_O14734 [extracellular] + pmet_HMR_6486 [mitochondria] → 7-carboxy-alpha-chromanol [mitochondria] + AMP [mitochondria] + H2O2 [mitochondria] + NADH [mitochondria] + PPi [mitochondria] + propanoyl-CoA [mitochondria] | several | - | ACOT8 | -
HMR_6486No7: (No7) | 4.9017e-08 prot_P30084 [extracellular] + pmet_HMR_6486 [mitochondria] → 7-carboxy-alpha-chromanol [mitochondria] + AMP [mitochondria] + H2O2 [mitochondria] + NADH [mitochondria] + PPi [mitochondria] + propanoyl-CoA [mitochondria] | several | - | ECHS1 | -
HMR_6486No8: (No8) | 4.6296e-05 prot_Q6PCB7 [extracellular] + pmet_HMR_6486 [mitochondria] → 7-carboxy-alpha-chromanol [mitochondria] + AMP [mitochondria] + H2O2 [mitochondria] + NADH [mitochondria] + PPi [mitochondria] + propanoyl-CoA [mitochondria] | several | - | SLC27A1 | -
HMR_6486No9: (No9) | 1.4172e-06 prot_P51659 [extracellular] + pmet_HMR_6486 [mitochondria] → 7-carboxy-alpha-chromanol [mitochondria] + AMP [mitochondria] + H2O2 [mitochondria] + NADH [mitochondria] + PPi [mitochondria] + propanoyl-CoA [mitochondria] | several | - | HSD17B4 | -
HMR_6486No10: (No10) | 1.8769e-05 prot_P55084 [extracellular] + pmet_HMR_6486 [mitochondria] → 7-carboxy-alpha-chromanol [mitochondria] + AMP [mitochondria] + H2O2 [mitochondria] + NADH [mitochondria] + PPi [mitochondria] + propanoyl-CoA [mitochondria] | several | - | HADHB | -
HMR_6486No11: (No11) | 1.5288e-07 prot_Q16836 [extracellular] + pmet_HMR_6486 [mitochondria] → 7-carboxy-alpha-chromanol [mitochondria] + AMP [mitochondria] + H2O2 [mitochondria] + NADH [mitochondria] + PPi [mitochondria] + propanoyl-CoA [mitochondria] | several | - | HADH | -
HMR_6486No12: (No12) | 0.0095785 prot_O14975 [extracellular] + pmet_HMR_6486 [mitochondria] → 7-carboxy-alpha-chromanol [mitochondria] + AMP [mitochondria] + H2O2 [mitochondria] + NADH [mitochondria] + PPi [mitochondria] + propanoyl-CoA [mitochondria] | several | - | SLC27A2 | -
HMR_6486No13: (No13) | 4.6296e-05 prot_Q5K4L6 [extracellular] + pmet_HMR_6486 [mitochondria] → 7-carboxy-alpha-chromanol [mitochondria] + AMP [mitochondria] + H2O2 [mitochondria] + NADH [mitochondria] + PPi [mitochondria] + propanoyl-CoA [mitochondria] | several | - | SLC27A3 | -
HMR_6486No14: (No14) | 4.6296e-05 prot_Q4L235 [extracellular] + pmet_HMR_6486 [mitochondria] → 7-carboxy-alpha-chromanol [mitochondria] + AMP [mitochondria] + H2O2 [mitochondria] + NADH [mitochondria] + PPi [mitochondria] + propanoyl-CoA [mitochondria] | several | - | AASDH | -
HMR_6486No15: (No15) | 12.8601 prot_Q15067 [extracellular] + pmet_HMR_6486 [mitochondria] → 7-carboxy-alpha-chromanol [mitochondria] + AMP [mitochondria] + H2O2 [mitochondria] + NADH [mitochondria] + PPi [mitochondria] + propanoyl-CoA [mitochondria] | several | - | ACOX1 | -
HMR_6486No16: (No16) | 4.6296e-05 prot_Q96CM8 [extracellular] + pmet_HMR_6486 [mitochondria] → 7-carboxy-alpha-chromanol [mitochondria] + AMP [mitochondria] + H2O2 [mitochondria] + NADH [mitochondria] + PPi [mitochondria] + propanoyl-CoA [mitochondria] | several | - | ACSF2 | -
HMR_6486No17: (No17) | 4.6296e-05 prot_Q6P1M0 [extracellular] + pmet_HMR_6486 [mitochondria] → 7-carboxy-alpha-chromanol [mitochondria] + AMP [mitochondria] + H2O2 [mitochondria] + NADH [mitochondria] + PPi [mitochondria] + propanoyl-CoA [mitochondria] | several | - | SLC27A4 | -
HMR_6486No18: (No18) | 1.8769e-05 prot_P42765 [extracellular] + pmet_HMR_6486 [mitochondria] → 7-carboxy-alpha-chromanol [mitochondria] + AMP [mitochondria] + H2O2 [mitochondria] + NADH [mitochondria] + PPi [mitochondria] + propanoyl-CoA [mitochondria] | several | - | ACAA2 | -
HMR_6486No19: (No19) | 4.6296e-05 prot_Q4G176 [extracellular] + pmet_HMR_6486 [mitochondria] → 7-carboxy-alpha-chromanol [mitochondria] + AMP [mitochondria] + H2O2 [mitochondria] + NADH [mitochondria] + PPi [mitochondria] + propanoyl-CoA [mitochondria] | several | - | ACSF3 | -
HMR_6486No20: (No20) | 4.5612e-06 prot_Q9UHK6 [extracellular] + pmet_HMR_6486 [mitochondria] → 7-carboxy-alpha-chromanol [mitochondria] + AMP [mitochondria] + H2O2 [mitochondria] + NADH [mitochondria] + PPi [mitochondria] + propanoyl-CoA [mitochondria] | several | - | AMACR | -
HMR_6484No2: (No2) | 1.5288e-07 prot_Q99714 [extracellular] + pmet_HMR_6484 [mitochondria] → 9-carboxy-alpha-chromanol [mitochondria] + acetyl-CoA [mitochondria] + AMP [mitochondria] + H2O2 [mitochondria] + NADH [mitochondria] + PPi [mitochondria] | several | - | HSD17B10 | -
HMR_6484No3: (No3) | 2.3837e-06 prot_P40939 [extracellular] + pmet_HMR_6484 [mitochondria] → 9-carboxy-alpha-chromanol [mitochondria] + acetyl-CoA [mitochondria] + AMP [mitochondria] + H2O2 [mitochondria] + NADH [mitochondria] + PPi [mitochondria] | several | - | HADHA | -
HMR_6484No4: (No4) | 12.8601 prot_O15254 [extracellular] + pmet_HMR_6484 [mitochondria] → 9-carboxy-alpha-chromanol [mitochondria] + acetyl-CoA [mitochondria] + AMP [mitochondria] + H2O2 [mitochondria] + NADH [mitochondria] + PPi [mitochondria] | several | - | ACOX3 | -
HMR_6484No5: (No5) | 8.4175e-07 prot_O00154 [extracellular] + pmet_HMR_6484 [mitochondria] → 9-carboxy-alpha-chromanol [mitochondria] + acetyl-CoA [mitochondria] + AMP [mitochondria] + H2O2 [mitochondria] + NADH [mitochondria] + PPi [mitochondria] | several | - | ACOT7 | -
HMR_6484No6: (No6) | 1.5964e-07 prot_O14734 [extracellular] + pmet_HMR_6484 [mitochondria] → 9-carboxy-alpha-chromanol [mitochondria] + acetyl-CoA [mitochondria] + AMP [mitochondria] + H2O2 [mitochondria] + NADH [mitochondria] + PPi [mitochondria] | several | - | ACOT8 | -
HMR_6484No7: (No7) | 4.9017e-08 prot_P30084 [extracellular] + pmet_HMR_6484 [mitochondria] → 9-carboxy-alpha-chromanol [mitochondria] + acetyl-CoA [mitochondria] + AMP [mitochondria] + H2O2 [mitochondria] + NADH [mitochondria] + PPi [mitochondria] | several | - | ECHS1 | -
HMR_6484No8: (No8) | 4.6296e-05 prot_Q6PCB7 [extracellular] + pmet_HMR_6484 [mitochondria] → 9-carboxy-alpha-chromanol [mitochondria] + acetyl-CoA [mitochondria] + AMP [mitochondria] + H2O2 [mitochondria] + NADH [mitochondria] + PPi [mitochondria] | several | - | SLC27A1 | -